One subsystem of AGORA2 Sarcina nov ERR1203922, a genome-scale metabolic model of Sarcina nov ERR1203922, version 2.01: 3 reactions and 2 genes.

1. 6, 7-Dihydropteridine Reductase, EC 1.5.1.34
   6,7-dihydrobiopterin + H+ + NADH -> NAD+ + 5,6,7,8-tetrahydrobiopterin  (cytosol)
   Genes: ERR1203922.contigs.RAST.CDS.252

2. GTP Cyclohydrolase I, EC 3.5.4.16
   GTP + H2O -> 7,8-dihydroneopterin 3-triphosphate(4-) + Formate + H+  (cytosol)
   Genes: ERR1203922.contigs.RAST.CDS.2146

3. NADPH:6, 7-Dihydropteridine Oxidoreductase Ec:1.5.1.34
   6,7-dihydrobiopterin + H+ + NADPH -> NADP+ + 5,6,7,8-tetrahydrobiopterin  (cytosol)
   Genes: ERR1203922.contigs.RAST.CDS.252

Genes: ERR1203922.contigs.RAST.CDS.252, ERR1203922.contigs.RAST.CDS.2146

Subsystem: Tetrahydrobiopterin metabolism